161 (SBRG/bigg_models), a genome-scale metabolic model of an organism or community that the file does not name: subsystems with one or two reactions

- H2O + Urocanate -> 4-Imidazolone-5-propanoate in the cytosol. UROCANH, no gene assigned. Closed in the default model.
Subsystem: Histidine metabolism

- Salmochelin-S4-Fe-III [extracellular] + H+ [periplasm] -> Salmochelin-S4-Fe-III [periplasm] + H+ [cytosol]. Salmochelin S4 Fe III transport via ton system extracellular, encoded by (SDY_1022) and (SDY_1316 and SDY_3068 and SDY_3067).
Subsystem: Transport Outer Membrane

- alpha-D-Ribose 5-phosphate + Uracil + 2 H+ -> Pseudouridine 5-phosphate + H2O in the cytosol. Pseudouridylate synthase, encoded by SDY_2837.
Subsystem: Translation

- H+ + NADPH + 2-Oxoglutarate + L-Glutamine -> 2 L-Glutamate + NADP+ in the cytosol. Glutamate synthase (NADPH) (EC 1.4.1.13), encoded by SDY_3393 and SDY_3394.
Subsystem: Glutamate metabolism

- L-Tryptophan + 2-Oxoglutarate <-> L-Glutamate + Indolepyruvate in the cytosol. Tryptophan transaminase (EC 2.6.1.27), encoded by SDY_4520 or SDY_4520.
Subsystem: Tryptophan metabolism

- NAD+ + Piperideine + 2 H2O -> 5-Aminopentanoate + NADH + H+ in the cytosol. Piperideine dehydrogenase (EC 1.5.1), encoded by SDY_3319.
- ATP + Glutarate + CoA -> Phosphate + Glutaryl-CoA + ADP in the cytosol. Glutaryl-CoA synthetase (EC 6.2.1.6), encoded by SDY_0667.
Subsystem: Lysine Metabolism

- ATP + dAMP <-> ADP + dADP in the cytosol. DAMPK, encoded by SDY_0445.
Subsystem: purine metabolism

- Penicillin G [extracellular] <-> Penicillin G [periplasm]. Penicillin transport via outer membrane porin, encoded by SDY_2328 or SDY_0861.
- 6 Aminopenicillanic acid [extracellular] <-> 6 Aminopenicillanic acid [periplasm]. 6 aminopenicillanic acid transport via outer membrane porin, encoded by SDY_2328 or SDY_0861.
Subsystem: penicillin breakdown

- 1' Phosphoethanolamin lipidIVa + periplasmic lipid A binding protein -> 1' Phosphoethanolamin lipidIVa in the periplasm. Phosphoethanolamine lipid IVa transport via vector periplasm to extracellular, encoded by (SDY_3382 and SDY_4285 and SDY_4286) or (SDY_3382 and SDY_4285 and SDY_4286 and SDY_3380).
- 1' Phosphoethanolamin lipidIVa [periplasm] -> periplasmic lipid A binding protein [periplasm] + 1' Phosphoethanolamin lipidIVa [extracellular]. Phosphoethanolamine lipid IVa transport via vector periplasm to extracellular, encoded by SDY_0079 and SDY_0563.
Subsystem: Lipopolysaccharide Biosynthesis Recycling

- H2O + Raffinose -> D-Fructose + Melibiose in the periplasm. Raffinose hydrolase (EC 3.2.1.26), encoded by SDY_2558.
Subsystem: Alternate Carbon source

- Phenylacetic acid [extracellular] <-> Phenylacetic acid [periplasm]. Phenylacetic acid transport via outer membrane porin, encoded by SDY_2328 or SDY_0861.
Subsystem: Aromatic Acid Breakdown